Pathway: Selenocompound metabolism - Candidatus Endolissoclinum faulkneri L5
KEGG pathway efk00450
Organism: Candidatus Endolissoclinum faulkneri L5 (Prokaryotes > Bacteria > Alphaproteobacteria > Endolissoclinum)
Derived from the reference map by orthology, which does not show that the pathway is active here.
Class: Metabolism > Metabolism of other amino acids

## Reactions
* L-Selenocysteine => L-Alanine + Hydrogen selenide. L-Selenocysteine + Reduced acceptor <=> Hydrogen selenide + L-Alanine + Acceptor (R03599, EC 4.4.1.16). Catalysed by cysteine desulfurase / selenocysteine lyase: sufS (P856_712).
* Selenate => Adenylyl selenate. ATP + Selenate <=> Diphosphate + Adenylyl selenate (R04929, EC 2.7.7.4). Catalysed by bifunctional enzyme CysN/CysC: cysN (P856_703); sulfate adenylyltransferase subunit 2: P856_704.
* Selenohomocysteine => L-Selenomethionine. Selenohomocysteine + 5-Methyltetrahydropteroyltri-L-glutamate <=> L-Selenomethionine + Tetrahydropteroyltri-L-glutamate (R09365, EC 2.1.1.13). Catalysed by 5-methyltetrahydrofolate--homocysteine methyltransferase: metH (P856_183).
* L-Selenomethionine => Selenomethionyl-tRNA(Met). ATP + L-Selenomethionine + tRNA(Met) <=> AMP + Diphosphate + Selenomethionyl-tRNA(Met) (R04773, EC 6.1.1.10). Catalysed by methionyl-tRNA synthetase: metG (P856_787).
* Selenite => Hydrogen selenide. Hydrogen selenide + 3 NADP+ + 3 H2O <=> Selenite + 3 NADPH + 5 H+ (R03596, EC 1.8.1.9). Catalysed by thioredoxin reductase (NADPH): trxB (P856_700), trxB (P856_771).
* Methylselenic acid => Methaneselenol. 2 NADPH + 2 H+ + Methylselenic acid <=> 2 NADP+ + 2 H2O + Methaneselenol (R09372, EC 1.8.1.9). Catalysed by thioredoxin reductase (NADPH): trxB.
